Pathway: Citrate cycle (TCA cycle) - Stenotrophomonas sp. Pemsol
KEGG pathway steo00020
Organism: Stenotrophomonas sp. Pemsol (Prokaryotes > Bacteria > other Gammaproteobacteria > Stenotrophomonas)
The steps and any description are KEGG's general ones. This genome's genes are matched to them by orthology.
Only part of this genome's gene assignments is listed here.
Class: Metabolism > Carbohydrate metabolism

## Citrate cycle, second carbon oxidation, 2-oxoglutarate => oxaloacetate (module M00011, complete in this genome)
1. 2-Oxoglutarate + Enzyme N6-(lipoyl)lysine => [Dihydrolipoyllysine-residue succinyltransferase] S-succinyldihydrolipoyllysine. 2-Oxoglutarate + Thiamin diphosphate <=> 3-Carboxy-1-hydroxypropyl-ThPP + CO2 (R00621, EC 1.2.4.2). Catalysed by 2-oxoglutarate dehydrogenase E1 component: sucA (PEM_11175). Then: 3-Carboxy-1-hydroxypropyl-ThPP + Enzyme N6-(lipoyl)lysine <=> [Dihydrolipoyllysine-residue succinyltransferase] S-succinyldihydrolipoyllysine + Thiamin diphosphate (R03316, EC 1.2.4.2). Catalysed by 2-oxoglutarate dehydrogenase E1 component: sucA. Alternatively: 2-Oxoglutarate + Enzyme N6-(lipoyl)lysine <=> [Dihydrolipoyllysine-residue succinyltransferase] S-succinyldihydrolipoyllysine + CO2 (R01700, EC 1.2.4.2). Catalysed by 2-oxoglutarate dehydrogenase E1 component: sucA.
2. [Dihydrolipoyllysine-residue succinyltransferase] S-succinyldihydrolipoyllysine <=> Succinyl-CoA + Enzyme N6-(dihydrolipoyl)lysine. Succinyl-CoA + Enzyme N6-(dihydrolipoyl)lysine <=> CoA + [Dihydrolipoyllysine-residue succinyltransferase] S-succinyldihydrolipoyllysine (R02570, EC 2.3.1.61). Catalysed by 2-oxoglutarate dehydrogenase E2 component (dihydrolipoamide succinyltransferase): sucB (PEM_11180).
3. Enzyme N6-(dihydrolipoyl)lysine <=> Enzyme N6-(lipoyl)lysine. Enzyme N6-(dihydrolipoyl)lysine + NAD+ <=> Enzyme N6-(lipoyl)lysine + NADH + H+ (R07618, EC 1.8.1.4). Catalysed by dihydrolipoyl dehydrogenase: lpdA (PEM_11185), lpdA (PEM_15165).
4. Succinyl-CoA <=> Succinate. ATP + Succinate + CoA <=> ADP + Orthophosphate + Succinyl-CoA (R00405, EC 6.2.1.5). Catalysed by succinyl-CoA synthetase alpha subunit: PEM_13435; succinyl-CoA synthetase beta subunit: PEM_13440. Alternatively: Succinyl-CoA + Acetate <=> Acetyl-CoA + Succinate (R10343, EC 2.8.3.18). Catalysed by succinyl-CoA:acetate CoA-transferase: PEM_00285.
5. Succinate <=> Fumarate. Quinone + Succinate <=> Hydroquinone + Fumarate (R02164, EC 1.3.5.1). Catalysed by succinate dehydrogenase flavoprotein subunit: PEM_06185; succinate dehydrogenase iron-sulfur subunit: PEM_06190; succinate dehydrogenase cytochrome b subunit: sdhC (PEM_06175); succinate dehydrogenase membrane anchor subunit: sdhD (PEM_06180).
6. Fumarate <=> (S)-Malate. (S)-Malate <=> Fumarate + H2O (R01082, EC 4.2.1.2). Catalysed by fumarate hydratase, class I: PEM_11290; fumarate hydratase, class II: aspA (PEM_11155).
7. (S)-Malate => Oxaloacetate. (S)-Malate + NAD+ <=> Oxaloacetate + NADH + H+ (R00342, EC 1.1.1.37). Catalysed by malate dehydrogenase: PEM_02495. Alternatively: (S)-Malate + Quinone <=> Oxaloacetate + Hydroquinone (R00361, EC 1.1.5.4). Catalysed by malate dehydrogenase (quinone): mqo (PEM_03855).

## Pyruvate oxidation, pyruvate => acetyl-CoA (module M00307, complete in this genome)
1. Pyruvate + Thiamin diphosphate => 2-(alpha-Hydroxyethyl)thiamine diphosphate. Pyruvate + Thiamin diphosphate <=> 2-(alpha-Hydroxyethyl)thiamine diphosphate + CO2 (R00014, EC 1.2.4.1). Catalysed by pyruvate dehydrogenase E1 component: aceE (PEM_00355).
2. 2-(alpha-Hydroxyethyl)thiamine diphosphate + Enzyme N6-(lipoyl)lysine <=> [Dihydrolipoyllysine-residue acetyltransferase] S-acetyldihydrolipoyllysine + Thiamin diphosphate (R03270, EC 1.2.4.1). Catalysed by pyruvate dehydrogenase E1 component: aceE.
3. [Dihydrolipoyllysine-residue acetyltransferase] S-acetyldihydrolipoyllysine <=> Acetyl-CoA + Enzyme N6-(dihydrolipoyl)lysine. Acetyl-CoA + Enzyme N6-(dihydrolipoyl)lysine <=> CoA + [Dihydrolipoyllysine-residue acetyltransferase] S-acetyldihydrolipoyllysine (R02569, EC 2.3.1.12). Catalysed by pyruvate dehydrogenase E2 component (dihydrolipoyllysine-residue acetyltransferase): aceF (PEM_15170).
- Alternative to steps 1-3: Pyruvate => Acetyl-CoA. Pyruvate + CoA + NAD+ <=> Acetyl-CoA + CO2 + NADH + H+ (R00209, EC 1.2.1.104). Catalysed by pyruvate dehydrogenase E1 component: aceE; dihydrolipoyl dehydrogenase: lpdA; pyruvate dehydrogenase E2 component (dihydrolipoyllysine-residue acetyltransferase): aceF.
4. Enzyme N6-(dihydrolipoyl)lysine <=> Enzyme N6-(lipoyl)lysine. Reaction R07618 (lpdA), as in step 3 of module M00011.

## Citrate cycle (TCA cycle, Krebs cycle) (module M00009, partly present)
1. Acetyl-CoA + Oxaloacetate <=> Citrate. Citrate + CoA <=> Acetyl-CoA + H2O + Oxaloacetate (R00351, EC 2.3.3.1, 2.3.3.5). Catalysed by citrate synthase: gltA (PEM_13835); 2-methylcitrate synthase: PEM_12580.
2. Citrate <=> Isocitrate. Reaction R01325 then R01900 or R01324.
3. Isocitrate => 2-Oxoglutarate. Isocitrate + NADP+ <=> Oxalosuccinate + NADPH + H+ (R01899, EC 1.1.1.42). Catalysed by isocitrate dehydrogenase: PEM_15870. Then: Oxalosuccinate <=> 2-Oxoglutarate + CO2 (R00268, EC 1.1.1.42). Catalysed by isocitrate dehydrogenase: PEM_15870. Alternatively: Isocitrate + NADP+ <=> 2-Oxoglutarate + CO2 + NADPH + H+ (R00267, EC 1.1.1.42). Catalysed by isocitrate dehydrogenase: PEM_15870. Alternatively: Isocitrate + NAD+ <=> 2-Oxoglutarate + CO2 + NADH + H+ (R00709, EC 1.1.1.41). Catalysed by isocitrate dehydrogenase (NAD+): PEM_02690.
4. 2-Oxoglutarate + Enzyme N6-(lipoyl)lysine => [Dihydrolipoyllysine-residue succinyltransferase] S-succinyldihydrolipoyllysine. Reaction R00621 (sucA), as in step 1 of module M00011. Then: Reaction R03316 (sucA), as in step 1 of module M00011. Alternatively: Reaction R01700 (sucA), as in step 1 of module M00011.
5. [Dihydrolipoyllysine-residue succinyltransferase] S-succinyldihydrolipoyllysine <=> Succinyl-CoA + Enzyme N6-(dihydrolipoyl)lysine. Reaction R02570 (sucB), as in step 2 of module M00011.
6. Enzyme N6-(dihydrolipoyl)lysine <=> Enzyme N6-(lipoyl)lysine. Reaction R07618 (lpdA), as in step 3 of module M00011.
7. Succinyl-CoA <=> Succinate. Reaction R00405 (PEM_13435, PEM_13440), as in step 4 of module M00011. Alternatively: Reaction R10343 (PEM_00285), as in step 4 of module M00011.
8. Succinate <=> Fumarate. Reaction R02164 (PEM_06185, PEM_06190, sdhC, sdhD), as in step 5 of module M00011.
9. Fumarate <=> (S)-Malate. Reaction R01082 (PEM_11290, aspA), as in step 6 of module M00011.
10. (S)-Malate => Oxaloacetate. Reaction R00342 (PEM_02495), as in step 7 of module M00011. Alternatively: Reaction R00361 (mqo), as in step 7 of module M00011.

## Modules complete in this genome
- Citrate cycle, second carbon oxidation, 2-oxoglutarate => oxaloacetate (M00011)
- Pyruvate oxidation, pyruvate => acetyl-CoA (M00307)
